Transport, Outer Membrane Porin in an organism or community that the file does not name
Subsystem of bin31.mdl (vicru93/Community-scale-metabolic-modelling-in-AD), a genome-scale metabolic model of an organism or community that the file does not name. It holds 3 reactions.
The model file names no subsystems; reactions are grouped by the subsystem or pathway that their identifiers have in BiGG, VMH, KEGG or MetaCyc, so a group may be only a fragment of its pathway.

1. Ammonia transport via diffusion
   NH3 [extracellular space] <=> NH3 [cytosol]
   Rhea 28749; MetaNetX MNXR101950

2. sulfite transport via diffusion (extracellular to periplasm)
   Sulfite [cytosol] <=> Sulfite [extracellular space]
   MetaNetX MNXR104460

3. thiosulfate transport via diffusion (extracellular to periplasm)
   H2S2O3 [cytosol] <=> H2S2O3 [extracellular space]
   MetaNetX MNXR104966